YL58 (AGStecher/OMM12-Resource): pyruvate fermentation to ethanol I
Organism: Blautia producta
21 reactions and 6 genes.

1. Acetyl-CoA:formate C-acetyltransferase (rxn00157_c0), EC 2.3.1.54
   Pyruvate + CoA -> Formate + Acetyl-CoA  (cytosol)
   Genes: QQQ93470_1 or QQQ93476_1

2. acetaldehyde:NAD+ oxidoreductase (CoA-acetylating) (rxn00171_c0), EC 1.2.1.10
   NAD + CoA + Acetaldehyde <-> H+ + NADH + Acetyl-CoA  (cytosol)
   Genes: QQQ91657_1

3. Ethanol:NAD+ oxidoreductase (rxn00543_c0), EC 1.1.1.1
   NAD + Ethanol <-> H+ + NADH + Acetaldehyde  (cytosol)
   Genes: QQQ91657_1 or QQQ93958_1

4. Glycerol:NAD+ oxidoreductase (rxn00763_c0), EC 1.1.1.1
   NAD + Glycerol <-> H+ + NADH + D-Glyceraldehyde  (cytosol)
   Genes: QQQ91657_1 or QQQ92809_1 or QQQ93958_1

5. butanal:NAD+ oxidoreductase (CoA-acylating) (rxn00869_c0), EC 1.2.1.57
   NAD + CoA + Butanal <-> H+ + NADH + Butyryl-CoA  (cytosol)
   Genes: QQQ91657_1

6. Retinol:NAD+ oxidoreductase (rxn01530_c0), EC 1.1.1.1
   NAD + Retinol <-> H+ + NADH + Retinal  (cytosol)
   Genes: QQQ91657_1 or QQQ93958_1

7. Propane-1,3-diol:NAD+ 1-oxidoreductase (rxn01710_c0), EC 1.1.1.1
   H+ + NADH + Propanal <-> NAD + Optal  (cytosol)
   Genes: QQQ91657_1 or QQQ91775_1 or QQQ93958_1

8. Phenylethylalcohol:NAD+ oxidoreductase (rxn01902_c0), EC 1.1.1.1
   NAD + 2-phenylethanol <-> H+ + NADH + alpha-Tolualdehyde  (cytosol)
   Genes: QQQ91657_1 or QQQ93958_1

9. 4-Hydroxyphenylethanol:NAD+ oxidoreductase (rxn02996_c0), EC 1.1.1.1
   NAD + Tyrosol <-> H+ + NADH + 4-Hydroxyphenylacetaldehyde  (cytosol)
   Genes: QQQ91657_1 or QQQ93958_1

10. rxn03282 (rxn03282_c0), EC 1.1.1.1
   NAD + 5beta-Cholestane-3alpha,7alpha,26-triol <-> H+ + NADH + 3alpha,7alpha-Dihydroxy-5beta-cholestan-26-al  (cytosol)
   Genes: QQQ91657_1 or QQQ93958_1

11. 3,4-Dihydroxyphenylethyleneglycol:NAD+ oxidoreductase (rxn03333_c0), EC 1.1.1.1
   NAD + 3,4-Dihydroxyphenylethyleneglycol <-> H+ + NADH + 3,4-Dihydroxymandelaldehyde  (cytosol)
   Genes: QQQ91657_1 or QQQ93958_1

12. 3-Methylbutanol:NAD(P) oxidoreductase (rxn03955_c0), EC 1.1.1.1
   NAD + Isoamyl alcohol <-> H+ + NADH + 3-Methylbutanal  (cytosol)
   Genes: QQQ91657_1 or QQQ93958_1

13. 1-hydroxymethylnaphthalene:NAD+ oxidoreductase (rxn04726_c0), EC 1.1.1.1
   NAD + 1-Naphthalenemethanol <-> H+ + NADH + 1-Naphthaldehyde  (cytosol)
   Genes: QQQ91657_1 or QQQ93958_1

14. (2-naphthyl)methanol:NAD+ oxidoreductase (rxn04736_c0), EC 1.1.1.1
   NAD + (2-Naphthyl)methanol <-> H+ + NADH + 2-Naphthaldehyde  (cytosol)
   Genes: QQQ91657_1 or QQQ93958_1

15. propanoyl-CoA:formate C-propanoyltransferase (rxn04794_c0), EC 2.3.1.54
   CoA + 2-Oxobutyrate -> Formate + Propionyl-CoA  (cytosol)
   Genes: QQQ93470_1 or QQQ93476_1

16. Trichloroethanol:NAD+ oxidoreductase (rxn04908_c0), EC 1.1.1.1
   H+ + NADH + Chloral hydrate -> H2O + NAD + Trichloroethanol  (cytosol)
   Genes: QQQ91657_1 or QQQ93958_1

17. alcophosphamide:NAD+ oxidoreductase (rxn11809_c0), EC 1.1.1.1
   H+ + NADH + Aldophosphamide <-> NAD + Alcophosphamide  (cytosol)
   Genes: QQQ91657_1 or QQQ93958_1

18. 2-phenyl-1,3-propanediol monocarbamate:NAD+ oxidoreductase (rxn11834_c0), EC 1.1.1.1
   NAD + 2-Phenyl-1,3-propanediol monocarbamate <-> H+ + NADH + 3-Carbamoyl-2-phenylpropionaldehyde  (cytosol)
   Genes: QQQ91657_1 or QQQ93958_1

19. 4-hydroxy-5-phenyltetrahydro-1,3-oxazin-2-one:NAD+ oxidoreductase (rxn11838_c0), EC 1.1.1.1
   NAD + 4-Hydroxy-5-phenyltetrahydro-1,3-oxazin-2-one <-> H+ + NADH + 5-Phenyl-1,3-oxazinane-2,4-dione  (cytosol)
   Genes: QQQ91657_1 or QQQ93958_1

20. trans-3-Chloro-2-propene-1-ol:NAD+ oxidoreductase (rxn14054_c0), EC 1.1.1.1
   NAD + trans-3-Chloro-2-propene-1-ol <-> H+ + NADH + 3-Chloroallyl aldehyde  (cytosol)
   Genes: QQQ91657_1 or QQQ93958_1

21. cis-3-Chloro-2-propene-1-ol:NAD+ oxidoreductase (rxn14089_c0), EC 1.1.1.1
   NAD + cis-3-Chloro-2-propene-1-ol <-> H+ + NADH + cis-3-Chloroallyl aldehyde  (cytosol)
   Genes: QQQ91657_1 or QQQ93958_1

Genes: QQQ93470_1, QQQ93476_1, QQQ91657_1, QQQ93958_1, QQQ92809_1, QQQ91775_1